One subsystem of Path2Models BMID000000142202, a genome-scale metabolic model of Chlamydia trachomatis serovar D (strain D-EC): 4 reactions and 5 genes.
The model assigns no subsystems; reactions are grouped by the KEGG pathway of their KEGG reaction, so a group may be only a fragment of its pathway. Arrows are two-way because the pipeline did not curate directions.

1. octanoyl-[acp]:sulfur sulfurtransferase, EC 2.8.1.8
   2 5'-deoxyadenosine + 2 L-methionine zwitterion + Lipoyl-[acp] ⇌ 2 S-adenosyl-L-methionine + 2 a sulfur acceptor + octanoyl-[acyl-carrier protein]  (intracellular)
   Genes: CTDEC_0558

2. protein N6-(octanoyl)lysine:sulfur sulfurtransferase, EC 2.8.1.8
   2 5'-deoxyadenosine + 2 L-methionine zwitterion + a [lipoyl-carrier protein] N6-lipoyl-L-lysine ⇌ 2 S-adenosyl-L-methionine + Protein N6-(octanoyl)lysine + 2 a sulfur acceptor  (intracellular)
   Genes: CTDEC_0558

3. R07771, EC 2.7.7.63
   AMP + a [lipoyl-carrier protein] N6-lipoyl-L-lysine ⇌ lipoyl-AMP(1-) + apoprotein  (intracellular)
   Genes: CTDEC_0285 or CTDEC_0499

4. ATP:lipoate adenylyltransferase, EC 2.7.7.63
   H(+) + lipoate + ATP ⇌ diphosphate(3-) + lipoyl-AMP(1-)  (intracellular)
   Genes: CTDEC_0285 or CTDEC_0499 or MetaCyc_GJU4_299_MONOMER or MetaCyc_GJU4_530_MONOMER

Subsystem: Lipoic acid metabolism